One subsystem of AGORA2 Escherichia coli 2 3916, a genome-scale metabolic model of Escherichia coli 2 3916, version 2.01: 4 reactions and 6 genes.

- Adenine + 5-Phospho-alpha-D-ribose 1-diphosphate → AMP + Diphosphate in the cytosol. Adenine Phosphoribosyltransferase (EC 2.4.2.7, 2.4.2.8), encoded by EC23916_RS07750 or WP_000127356.1.
- Guanine + 5-Phospho-alpha-D-ribose 1-diphosphate → GMP + Diphosphate in the cytosol. Guanine Phosphoribosyltransferase (EC 2.4.2.22, 2.4.2.7, 2.4.2.8), encoded by EC23916_RS22265 or EC23916_RS06795.
- Hypoxanthine + 5-Phospho-alpha-D-ribose 1-diphosphate → IMP + Diphosphate in the cytosol. Hypoxanthine Phosphoribosyltransferase (Hypoxanthine) (EC 2.4.2.8), encoded by EC23916_RS22265.
- 5-Phospho-alpha-D-ribose 1-diphosphate + uracil → Diphosphate + UMP in the cytosol. uracil phosphoribosyltransferase (EC 2.4.2.9), encoded by (EC23916_RS14485 or WP_001295473.1) and unknown gene.

Genes: EC23916_RS07750, WP_000127356.1, EC23916_RS22265, EC23916_RS06795, EC23916_RS14485, WP_001295473.1

Subsystem: Nucleotide salvage pathway